iECED1_1282 (pascalaldo/bigg_models_data), a genome-scale metabolic model of an organism or community that the file does not name: subsystems with one or two reactions

Alternate Carbon metabolism
1. 2-Deoxy-5-Keto-D-gluconate kinase (D5KGK), EC 2.7.1.92
   ATP + 2-Deoxy-5-keto-D-gluconic acid -> H+ + 2-Deoxy-5-keto-D-gluconic acid 6-phosphate + ADP  (cytosol)
   Genes: ECED1_0299

Histidine metabolism
1. urocanate hydratase (UROCANH)
   Urocanate + H2O -> 4-Imidazolone-5-propanoate  (cytosol) Closed in the default model.

Transport Outer Membrane
1. Salmochelin S4 Fe III transport via ton system extracellular (SALCHS4FEtonex)
   H+ [periplasm] + Salmochelin-S4-Fe-III [extracellular space] -> H+ [cytosol] + Salmochelin-S4-Fe-III [periplasm]
   Genes: (ECED1_2604) and (ECED1_1406 and ECED1_3655 and ECED1_3656)

Translation
1. Pseudouridylate synthase (PSUDS)
   2 H+ + alpha-D-Ribose 5-phosphate + Uracil -> Pseudouridine 5-phosphate + H2O  (cytosol)
   Genes: ECED1_3035

Tranpsort, Inner Membrane
1. L-galactonate transport via proton symport (periplasm) (GALCTNLt2pp)
   H+ [periplasm] + L-Galactonate [periplasm] -> H+ [cytosol] + L-Galactonate [cytosol]
   Genes: ECED1_4667

Tryptophan metabolism
1. tryptophan transaminase (TRPTA), EC 2.6.1.27
   2-Oxoglutarate + L-Tryptophan <-> L-Glutamate + Indolepyruvate  (cytosol)
   Genes: ECED1_4768

Benzoate degradation
1. 3-oxoadipyl-CoA thiolase (3OXCOAT), EC 2.3.1.16, 2.3.1.174
   CoA + 3-Oxoadipyl-CoA -> Acetyl-CoA + Succinyl-CoA  (cytosol)
   Genes: ECED1_3301

iron metabolism
1. iron transporter (FEex)
   Iron [extracellular space] <-> Iron [periplasm]
   Genes: ECED1_2247 or ECED1_2246
2. iron transporter (FEpp)
   Iron [periplasm] <-> Iron [cytosol]
   Genes: ECED1_2247 or ECED1_2246

purine metabolism
1. adenylate kinase (DAMPK)
   ATP + dAMP <-> dADP + ADP  (cytosol)
   Genes: ECED1_0497

siderophore biosynthesis
1. salicylate synthase (SALSYN), EC 4.2.99.21
   Isochorismate -> salicylate + Pyruvate  (cytosol)
   Genes: ECED1_2244

penicillin breakdown
1. Penicillin transport via outer membrane porin (PENGt1)
   Penicillin G [extracellular space] <-> Penicillin G [periplasm]
   Genes: ECED1_0275 or ECED1_0959 or ECED1_2681
2. 6 aminopenicillanic acid transport via outer membrane porin (6APAt1)
   6 Aminopenicillanic acid [extracellular space] <-> 6 Aminopenicillanic acid [periplasm]
   Genes: ECED1_0275 or ECED1_0959 or ECED1_2681

Lipopolysaccharide Biosynthesis Recycling
1. phosphoethanolamine lipid IVa transport via vector periplasm to extracellular (ENLIPIDAt1ex)
   1' Phosphoethanolamin lipidIVa + periplasmic lipid A binding protein -> 1' Phosphoethanolamin lipidIVa  (periplasm)
   Genes: (ECED1_3859 and ECED1_5114 and ECED1_5115) or (ECED1_3859 and ECED1_5114 and ECED1_5115 and ECED1_3857)
2. phosphoethanolamine lipid IVa transport via vector periplasm to extracellular (ENLIPIDAt2ex)
   1' Phosphoethanolamin lipidIVa [periplasm] -> periplasmic lipid A binding protein [periplasm] + 1' Phosphoethanolamin lipidIVa [extracellular space]
   Genes: ECED1_0055 and ECED1_0638

Aromatic Acid Breakdown
1. Phenylacetic acid transport via outer membrane porin (PACt1)
   Phenylacetic acid [extracellular space] <-> Phenylacetic acid [periplasm]
   Genes: ECED1_0275 or ECED1_0959 or ECED1_2681